One subsystem of model_modified (SysBioChalmers/EnzymeConstrained_humanModels), a genome-scale metabolic model of Homo sapiens: 19 reactions and 28 genes.

reaction | equation | compartment | EC | gene rule | PMID
HMR_4130 | ATP + galactose -> ADP + alpha-D-galactose-1-phosphate + H+ | cytosol | 2.7.1.6 | GALK1 or GALK2 | -
HMR_4131 | glucose-1-phosphate + UDP-galactose <-> alpha-D-galactose-1-phosphate + UDP-glucose | cytosol | 2.7.7.12 | GALT | -
HMR_8767 | alpha-D-galactose-1-phosphate + H+ + UTP -> PPi + UDP-galactose | cytosol | 2.7.7.12 | GALT | -
HMR_4128 | UDP-galactose <-> UDP-glucose | cytosol | 5.1.3.2 | GALE | 191453, 845161
HMR_4132 | galactose-1-phosphate + UDP-glucose -> glucose-1-phosphate + UDP-galactose | cytosol | 2.7.7.12 | GALT | 10993714
HMR_3944 | glucose-1-phosphate + H+ + UTP -> PPi + UDP-glucose | cytosol | 2.7.7.9 | UGP2 | 223665, 4433565, 4436332, 6318818, 6320876, 8612650
HMR_4303 | H2O + sucrose -> fructose + glucose | extracellular | 3.2.1.10, 3.2.1.20, 3.2.1.48 | SI or GAA or GANC or MGAM | 12055199
HMR_4832 | 3-keto-beta-D-galactose + glucose <-> 3-ketolactose + H2O | extracellular | 3.2.1.23 | LCT or GLB1L or GLB1 or TMPPE | 3109378
HMR_4414 | ATP + galactose -> ADP + galactose-1-phosphate + H+ | cytosol | 2.7.1.6 | GALK1 or GALK2 or FAM227B | 8908517
HMR_4415 | H2O + lactose -> galactose + glucose | extracellular | 3.2.1.23, 3.2.1.108 | LCT or GLB1L or GLB1 or TMPPE | 6786877
HMR_4416 | galactosylglycerol + H2O -> galactose + glycerol | extracellular | 3.2.1.22, 3.2.1.23 | GLA or GLB1 or RPL36A | 3569296
HMR_7674 | glucose + UDP-galactose -> H+ + lactose + UDP | Golgi apparatus | 2.4.1.22 | B4GALT1 or B4GALT2 or LALBA | -
Ketohexokinase | ATP + D-tagatose -> ADP + D-tagatose-6-phosphate + H+ | cytosol | 2.7.1.3 | KHK | -
HMR_4774 | CDP + H+ + tagatose-1,6-bisphosphate <-> CTP + D-tagatose-6-phosphate | cytosol | 2.7.1.11 | PFKP or PFKL or PFKM | 131802, 1810251, 193556, 2987258, 6091737
HMR_4775 | D-tagatose-6-phosphate + ITP <-> H+ + IDP + tagatose-1,6-bisphosphate | cytosol | 2.7.1.11 | PFKP or PFKL or PFKM | 131802, 1810251
Fructose-Bisphosphate Aldolase | D-tagatose-6-phosphate <-> DHAP + glyceraldehyde | cytosol | 4.1.2.13 | ALDOC or ALDOB or ALDOA | -
D-Tagatose 1-Phosphate D-Glyceraldehyde-3-Phosphate-Lyase | D-Tagatose 1-Phosphate <-> DHAP + glyceraldehyde | cytosol | 4.1.2.13 | ALDOB | 2996495, 6284103, 6298387
HMR_8766 | galactose + H+ + NADPH <-> galactitol + NADP+ | cytosol | 1.1.1.21 | AKR1B1 or AKR1B10 | -
Ketohexokinase (D-Tagatose) | ATP + D-tagatose -> ADP + H+ + D-Tagatose 1-Phosphate | cytosol | 2.7.1.3 | KHK | 2996495, 6284103, 6298387

Subsystem: Galactose metabolism